sf301 (PaulineGHG/aucomana): bisabolene biosynthesis (engineered)
Organism: an organism or community that the file does not name
3 reactions and 2 genes.

1. Isopentenyl-diphosphate delta3-delta2-isomerase (IPPISOM-RXN)
   isopentenyl diphosphate <=> prenyl diphosphate  (cytosol)
   Genes: SF2875

2. Dimethylallyl-diphosphate:isopentenyl-diphosphate (GPPSYN-RXN)
   prenyl diphosphate + isopentenyl diphosphate => geranyl diphosphate + diphosphate  (cytosol)
   Genes: SF0358

3. geranyltranstransferase (farnesyldiphosphate synthase) (FPPSYN-RXN)
   geranyl diphosphate + isopentenyl diphosphate => (2E,6E)-farnesyl diphosphate + diphosphate  (cytosol)
   Genes: SF0358

Genes: SF0358, SF2875